One subsystem of Sphingomonas_sp_MAG_02_testmultiplegenomes (TheMEMOLab/SalmonMicrobialGenomeAtlas_SMGA), a genome-scale metabolic model of an organism or community that the file does not name: 23 reactions and 35 genes.
The model file names no subsystems; reactions are grouped by the subsystem or pathway that their identifiers have in BiGG, VMH, KEGG or MetaCyc, so a group may be only a fragment of its pathway.

- ATP + L-Aspartate <-> ADP + 4-Phospho-L-aspartate in the cytosol. ATP L aspartate 4 phosphotransferase (EC 2.7.2.4), encoded by Sphingomonas_sp._MAG_02__testmultiplegenomes.RAST.CDS.2119.
- H+ + NADPH + 4-Phospho-L-aspartate -> Phosphate + NADP+ + L-Aspartate 4-semialdehyde in the cytosol. L Aspartate 4 semialdehyde NADP plus oxidoreductase phosphorylating (EC 1.2.1.11), encoded by Sphingomonas_sp._MAG_02__testmultiplegenomes.RAST.CDS.3507.
- NAD+ + L-Homoserine <-> H+ + NADH + L-Aspartate 4-semialdehyde in the cytosol. L Homoserine NAD plus oxidoreductase (EC 1.1.1.3), encoded by Sphingomonas_sp._MAG_02__testmultiplegenomes.RAST.CDS.3495.
- NADP+ + L-Homoserine <-> H+ + NADPH + L-Aspartate 4-semialdehyde in the cytosol. L homoserine NADP plus oxidoreductase (EC 1.1.1.3), encoded by Sphingomonas_sp._MAG_02__testmultiplegenomes.RAST.CDS.3495.
- H2O + O-Phospho-L-serine -> Phosphate + L-Serine in the cytosol. O phospho L serine phosphohydrolase (EC 3.1.3.3), encoded by Sphingomonas_sp._MAG_02__testmultiplegenomes.RAST.CDS.3039 or Sphingomonas_sp._MAG_02__testmultiplegenomes.RAST.CDS.3504.
- L-Serine -> Ammonium + Pyruvate in the cytosol. L serine ammonia lyase (EC 4.2.1.13, 4.3.1.17, 4.3.1.19), encoded by Sphingomonas_sp._MAG_02__testmultiplegenomes.RAST.CDS.688 or (Sphingomonas_sp._MAG_02__testmultiplegenomes.RAST.CDS.1709 and Sphingomonas_sp._MAG_02__testmultiplegenomes.RAST.CDS.1709) or Sphingomonas_sp._MAG_02__testmultiplegenomes.RAST.CDS.1502.
- H2O + Glycine + 5,10-Methylenetetrahydrofolate <-> L-Serine + 5,6,7,8-Tetrahydrofolate in the cytosol. 5 10 Methylenetetrahydrofolate glycine hydroxymethyltransferase (EC 2.1.2.1), encoded by Sphingomonas_sp._MAG_02__testmultiplegenomes.RAST.CDS.2818.
- L-Serine + C'-(3-Indolyl)-glycerol 3-phosphate -> H2O + L-Tryptophan + Glyceraldehyde 3-phosphate in the cytosol. L serine hydro lyase adding 1 C indol 3 ylglycerol 3 phosphate L tryptophan and glyceraldehyde 3 phosphate forming (EC 4.2.1.20), encoded by (Sphingomonas_sp._MAG_02__testmultiplegenomes.RAST.CDS.2492 or Sphingomonas_sp._MAG_02__testmultiplegenomes.RAST.CDS.2024) and Sphingomonas_sp._MAG_02__testmultiplegenomes.RAST.CDS.2491.
- L-Homocysteine + L-Serine <-> H2O + L-Cystathionine in the cytosol. L serine hydro lyase adding homocysteine L cystathionine forming (EC 4.2.1.22), encoded by Sphingomonas_sp._MAG_02__testmultiplegenomes.RAST.CDS.2248.
- 5,6,7,8-Tetrahydrofolate + S Aminomethyldihydrolipoylprotein -> Ammonium + 5,10-Methylenetetrahydrofolate + Dihydrolipolprotein in the cytosol. S aminomethyldihydrolipoylprotein 6S tetrahydrofolate aminomethyltransferase ammonia forming (EC 2.1.2.10), encoded by Sphingomonas_sp._MAG_02__testmultiplegenomes.RAST.CDS.777 and Sphingomonas_sp._MAG_02__testmultiplegenomes.RAST.CDS.776.
- NAD+ + Dihydrolipolprotein <-> H+ + NADH + Lipoylprotein in the cytosol. dihydrolipoylprotein NAD plus oxidoreductase (EC 1.8.1.4), encoded by Sphingomonas_sp._MAG_02__testmultiplegenomes.RAST.CDS.3498.
- H+ + Glycine + Lipoylprotein -> CO2 + S Aminomethyldihydrolipoylprotein in the cytosol. glycine lipoylprotein oxidoreductase decarboxylating and acceptor aminomethylating (EC 1.4.4.2), encoded by Sphingomonas_sp._MAG_02__testmultiplegenomes.RAST.CDS.774 or Sphingomonas_sp._MAG_02__testmultiplegenomes.RAST.CDS.775.
- NAD+ + glyc_R <-> H+ + NADH + Hydroxypyruvate in the cytosol. D Glycerate NAD plus 2 oxidoreductase (EC 1.1.1.26, 1.1.1.29, 1.1.1.81), encoded by Sphingomonas_sp._MAG_02__testmultiplegenomes.RAST.CDS.571.
- NADP+ + glyc_R <-> H+ + NADPH + Hydroxypyruvate in the cytosol. D Glycerate NADP plus 2 oxidoreductase (EC 1.1.1.79, 1.1.1.81), encoded by Sphingomonas_sp._MAG_02__testmultiplegenomes.RAST.CDS.571.
- NAD+ + 3-Phospho-D-glycerate <-> H+ + NADH + 3-Phosphohydroxypyruvate in the cytosol. 3 Phospho D glycerate NAD plus 2 oxidoreductase (EC 1.1.1.95), encoded by Sphingomonas_sp._MAG_02__testmultiplegenomes.RAST.CDS.1817 or Sphingomonas_sp._MAG_02__testmultiplegenomes.RAST.CDS.772 or Sphingomonas_sp._MAG_02__testmultiplegenomes.RAST.CDS.1908.
- 2-Oxoglutarate + O-Phospho-L-serine <-> L-Glutamate + 3-Phosphohydroxypyruvate in the cytosol. 3 Phosphoserine 2 oxoglutarate aminotransferase (EC 2.6.1.52), encoded by Sphingomonas_sp._MAG_02__testmultiplegenomes.RAST.CDS.285 or Sphingomonas_sp._MAG_02__testmultiplegenomes.RAST.CDS.771.
- ATP + L-Homoserine -> H+ + ADP + O-Phospho-L-homoserine in the cytosol. ATP L homoserine O phosphotransferase (EC 2.7.1.39), encoded by Sphingomonas_sp._MAG_02__testmultiplegenomes.RAST.CDS.780.
- H2O + O-Phospho-L-homoserine -> Phosphate + L-Threonine in the cytosol. O phospho L homoserine phosphate lyase adding waterL threonine forming (EC 4.2.3.1, 4.2.99.2), encoded by Sphingomonas_sp._MAG_02__testmultiplegenomes.RAST.CDS.3429.
- L-Threonine <-> Acetaldehyde + Glycine in the cytosol. L threonine acetaldehyde lyase glycine forming (EC 4.1.2.5), encoded by Sphingomonas_sp._MAG_02__testmultiplegenomes.RAST.CDS.1829 or Sphingomonas_sp._MAG_02__testmultiplegenomes.RAST.CDS.992.
- L-Allo-threonine <-> Acetaldehyde + Glycine in the cytosol. L Allothreonine acetaldehyde lyase (EC 4.1.2.48, 4.1.2.49, 4.1.2.5), encoded by Sphingomonas_sp._MAG_02__testmultiplegenomes.RAST.CDS.1829 or Sphingomonas_sp._MAG_02__testmultiplegenomes.RAST.CDS.992.
- H+ + Succinyl-CoA + Glycine -> CO2 + 5-Amino-4-oxopentanoate + CoA in the cytosol. succinyl CoA glycine C succinyltransferase decarboxylating (EC 2.3.1.37), encoded by Sphingomonas_sp._MAG_02__testmultiplegenomes.RAST.CDS.2821 or Sphingomonas_sp._MAG_02__testmultiplegenomes.RAST.CDS.2127.
- L-Threonine -> Ammonium + 2-Oxobutanoate in the cytosol. L threonine ammonia lyase 2 oxobutanoate forming (EC 4.3.1.19), encoded by Sphingomonas_sp._MAG_02__testmultiplegenomes.RAST.CDS.1502.
- NAD+ + Choline <-> H+ + NADH + Betaine aldehyde in the cytosol. R08557 (EC 1.1.1.1), encoded by Sphingomonas_sp._MAG_02__testmultiplegenomes.RAST.CDS.264 or Sphingomonas_sp._MAG_02__testmultiplegenomes.RAST.CDS.672 or Sphingomonas_sp._MAG_02__testmultiplegenomes.RAST.CDS.3106 or Sphingomonas_sp._MAG_02__testmultiplegenomes.RAST.CDS.3652 or Sphingomonas_sp._MAG_02__testmultiplegenomes.RAST.CDS.3304.

Genes: Sphingomonas_sp._MAG_02__testmultiplegenomes.RAST.CDS.688, Sphingomonas_sp._MAG_02__testmultiplegenomes.RAST.CDS.1709, Sphingomonas_sp._MAG_02__testmultiplegenomes.RAST.CDS.1502, Sphingomonas_sp._MAG_02__testmultiplegenomes.RAST.CDS.2119, Sphingomonas_sp._MAG_02__testmultiplegenomes.RAST.CDS.3039, Sphingomonas_sp._MAG_02__testmultiplegenomes.RAST.CDS.3504, Sphingomonas_sp._MAG_02__testmultiplegenomes.RAST.CDS.1829, Sphingomonas_sp._MAG_02__testmultiplegenomes.RAST.CDS.992, Sphingomonas_sp._MAG_02__testmultiplegenomes.RAST.CDS.2821, Sphingomonas_sp._MAG_02__testmultiplegenomes.RAST.CDS.2127, Sphingomonas_sp._MAG_02__testmultiplegenomes.RAST.CDS.2818, Sphingomonas_sp._MAG_02__testmultiplegenomes.RAST.CDS.571, Sphingomonas_sp._MAG_02__testmultiplegenomes.RAST.CDS.3429, Sphingomonas_sp._MAG_02__testmultiplegenomes.RAST.CDS.1817, Sphingomonas_sp._MAG_02__testmultiplegenomes.RAST.CDS.772, Sphingomonas_sp._MAG_02__testmultiplegenomes.RAST.CDS.1908, Sphingomonas_sp._MAG_02__testmultiplegenomes.RAST.CDS.780, Sphingomonas_sp._MAG_02__testmultiplegenomes.RAST.CDS.3495, Sphingomonas_sp._MAG_02__testmultiplegenomes.RAST.CDS.3507, Sphingomonas_sp._MAG_02__testmultiplegenomes.RAST.CDS.2492, Sphingomonas_sp._MAG_02__testmultiplegenomes.RAST.CDS.2024, Sphingomonas_sp._MAG_02__testmultiplegenomes.RAST.CDS.2491, Sphingomonas_sp._MAG_02__testmultiplegenomes.RAST.CDS.285, Sphingomonas_sp._MAG_02__testmultiplegenomes.RAST.CDS.771, Sphingomonas_sp._MAG_02__testmultiplegenomes.RAST.CDS.774, Sphingomonas_sp._MAG_02__testmultiplegenomes.RAST.CDS.775, Sphingomonas_sp._MAG_02__testmultiplegenomes.RAST.CDS.3498, Sphingomonas_sp._MAG_02__testmultiplegenomes.RAST.CDS.777, Sphingomonas_sp._MAG_02__testmultiplegenomes.RAST.CDS.776, Sphingomonas_sp._MAG_02__testmultiplegenomes.RAST.CDS.264, Sphingomonas_sp._MAG_02__testmultiplegenomes.RAST.CDS.672, Sphingomonas_sp._MAG_02__testmultiplegenomes.RAST.CDS.3106, Sphingomonas_sp._MAG_02__testmultiplegenomes.RAST.CDS.3652, Sphingomonas_sp._MAG_02__testmultiplegenomes.RAST.CDS.3304, Sphingomonas_sp._MAG_02__testmultiplegenomes.RAST.CDS.2248

Subsystem: Glycine, serine and threonine metabolism